A KEGG organism pathway
Organism: Synechococcus sp. CB0101 (Prokaryotes > Bacteria > Cyanobacteriota > Synechococcus) (part 3 of 3)
Projected from a reference pathway through KEGG orthologs, so not all of it need apply to this organism.

Further reactions:
L-Proline <=> (S)-1-Pyrroline-5-carboxylate. L-Proline + NADP+ <=> (S)-1-Pyrroline-5-carboxylate + NADPH + H+ (R01251, EC 1.5.1.2). Catalysed by pyrroline-5-carboxylate reductase: proC.
ATP + Glycerol <=> ADP + sn-Glycerol 3-phosphate (R00847, EC 2.7.1.30). Catalysed by glycerol kinase: glpK (CB0101_02530).
Links D-Glyceraldehyde and D-Glycerate. D-Glyceraldehyde + NAD+ + H2O <=> D-Glycerate + NADH + H+ (R01752, EC 1.2.1.3). Catalysed by aldehyde dehydrogenase (NAD+): CB0101_11195.
Links Triacylglycerol and 1,2-Diacyl-sn-glycerol. Triacylglycerol + H2O <=> 1,2-Diacyl-sn-glycerol + Fatty acid (R02250, EC 3.1.1.3). Catalysed by triacylglycerol lipase: CB0101_01110, CB0101_03855.
Phosphatidate <=> CDP-diacylglycerol. CTP + Phosphatidate <=> Diphosphate + CDP-diacylglycerol (R01799, EC 2.7.7.41). Catalysed by phosphatidate cytidylyltransferase: CB0101_12760.
Phosphatidate <=> 1-Acyl-sn-glycerol 3-phosphate. Phosphatidate + CoA <=> 1-Acyl-sn-glycerol 3-phosphate + Acyl-CoA (R02241, EC 2.3.1.51). Catalysed by 1-acyl-sn-glycerol-3-phosphate acyltransferase: CB0101_14640.
1,2-Diacyl-sn-glycerol <=> Phosphatidate. ATP + 1,2-Diacyl-sn-glycerol <=> ADP + Phosphatidate (R02240, EC 2.7.1.107). Catalysed by diacylglycerol kinase (ATP): CB0101_14970.
Links 1,2-Diacyl-sn-glycerol and Sulfoquinovosyldiacylglycerol. UDP-6-sulfoquinovose + 1,2-Diacyl-sn-glycerol <=> Sulfoquinovosyldiacylglycerol + UDP (R06867). Catalysed by sulfoquinovosyltransferase: CB0101_08290.
ADP <=> ATP. ATP + NDP <=> ADP + Nucleoside triphosphate (R00331, EC 2.7.4.6). Catalysed by nucleoside-diphosphate kinase: CB0101_07405.
L-Glutamate 5-semialdehyde <=> L-Glutamyl 5-phosphate. L-Glutamate 5-semialdehyde + Orthophosphate + NADP+ <=> L-Glutamyl 5-phosphate + NADPH + H+ (R03313, EC 1.2.1.41). Catalysed by glutamate-5-semialdehyde dehydrogenase: CB0101_03865.
N-Acetyl-L-glutamate 5-semialdehyde <=> N-Acetyl-L-glutamate 5-phosphate. N-Acetyl-L-glutamate 5-semialdehyde + Orthophosphate + NADP+ <=> N-Acetyl-L-glutamate 5-phosphate + NADPH + H+ (R03443, EC 1.2.1.38). Catalysed by N-acetyl-gamma-glutamyl-phosphate reductase: CB0101_02670.
S-Adenosylmethioninamine + Putrescine <=> Spermidine. S-Adenosylmethioninamine + Putrescine <=> 5'-Methylthioadenosine + Spermidine (R01920, EC 2.5.1.16). Catalysed by spermidine synthase: speE (CB0101_07750).
sn-Glycerol 3-phosphate <=> Glycerone phosphate. sn-Glycerol 3-phosphate + NAD+ <=> Glycerone phosphate + NADH + H+ (R00842, EC 1.1.1.94). Catalysed by glycerol-3-phosphate dehydrogenase (NAD(P)+): CB0101_02820.
sn-Glycerol 3-phosphate <=> Glycerone phosphate. sn-Glycerol 3-phosphate + NADP+ <=> Glycerone phosphate + NADPH + H+ (R00844, EC 1.1.1.94). Catalysed by glycerol-3-phosphate dehydrogenase (NAD(P)+): CB0101_02820.
sn-Glycerol 3-phosphate <=> Glycerone phosphate. sn-Glycerol 3-phosphate + FAD <=> Glycerone phosphate + FADH2 (R00848, EC 1.1.5.3). Catalysed by glycerol-3-phosphate dehydrogenase: CB0101_02535.
sn-Glycerol 3-phosphate <=> 1-Acyl-sn-glycerol 3-phosphate. Acyl phosphate + sn-Glycerol 3-phosphate <=> 1-Acyl-sn-glycerol 3-phosphate + Orthophosphate (R12241, EC 2.3.1.275). Catalysed by acyl phosphate:glycerol-3-phosphate acyltransferase: plsY (CB0101_11575).
D-Ribulose 5-phosphate <=> D-Xylulose 5-phosphate (R01529, EC 5.1.3.1). Catalysed by ribulose-phosphate 3-epimerase: CB0101_03175.
D-Fructose 1,6-bisphosphate <=> Glycerone phosphate + D-Glyceraldehyde 3-phosphate (R01068, EC 4.1.2.13). Catalysed by fructose-bisphosphate aldolase, class I: CB0101_02185; fructose-bisphosphate aldolase, class II: fba (CB0101_01765).
D-Glyceraldehyde 3-phosphate <=> Glycerone phosphate (R01015, EC 5.3.1.1). Catalysed by triosephosphate isomerase (TIM): CB0101_01380.
D-Glyceraldehyde 3-phosphate <=> 3-Phospho-D-glyceroyl phosphate. D-Glyceraldehyde 3-phosphate + Orthophosphate + NAD+ <=> 3-Phospho-D-glyceroyl phosphate + NADH + H+ (R01061, EC 1.2.1.12, 1.2.1.59). Catalysed by glyceraldehyde 3-phosphate dehydrogenase (phosphorylating): gap (CB0101_12730); glyceraldehyde-3-phosphate dehydrogenase (NAD(P)+) (phosphorylating): gap (CB0101_08410).
D-Glyceraldehyde 3-phosphate <=> 3-Phospho-D-glyceroyl phosphate. D-Glyceraldehyde 3-phosphate + Orthophosphate + NADP+ <=> 3-Phospho-D-glyceroyl phosphate + NADPH + H+ (R01063, EC 1.2.1.59). Catalysed by glyceraldehyde-3-phosphate dehydrogenase (NAD(P)+) (phosphorylating): gap.
D-Glyceraldehyde 3-phosphate + D-Fructose 6-phosphate <=> D-Erythrose 4-phosphate + D-Xylulose 5-phosphate. D-Fructose 6-phosphate + D-Glyceraldehyde 3-phosphate <=> D-Erythrose 4-phosphate + D-Xylulose 5-phosphate (R01067, EC 2.2.1.1). Catalysed by transketolase: tkt (CB0101_09210).
D-Glyceraldehyde 3-phosphate + Sedoheptulose 7-phosphate <=> D-Xylulose 5-phosphate + D-Ribose 5-phosphate. Sedoheptulose 7-phosphate + D-Glyceraldehyde 3-phosphate <=> D-Ribose 5-phosphate + D-Xylulose 5-phosphate (R01641, EC 2.2.1.1). Catalysed by transketolase: tkt.
D-Ribose 5-phosphate <=> 5-Phospho-alpha-D-ribose 1-diphosphate. ATP + D-Ribose 5-phosphate <=> AMP + 5-Phospho-alpha-D-ribose 1-diphosphate (R01049, EC 2.7.6.1). Catalysed by ribose-phosphate pyrophosphokinase: CB0101_12820.
D-Ribose 5-phosphate <=> D-Ribulose 5-phosphate (R01056, EC 5.3.1.6). Catalysed by ribose 5-phosphate isomerase A: rpiA (CB0101_07055).
D-Glyceraldehyde 3-phosphate + Sedoheptulose 7-phosphate <=> D-Erythrose 4-phosphate + D-Fructose 6-phosphate. Sedoheptulose 7-phosphate + D-Glyceraldehyde 3-phosphate <=> D-Erythrose 4-phosphate + D-Fructose 6-phosphate (R08575, EC 2.2.1.2). Catalysed by transaldolase: CB0101_00895, CB0101_04175.
D-Fructose 6-phosphate <=> D-Fructose 1,6-bisphosphate. D-Fructose 1,6-bisphosphate + H2O <=> D-Fructose 6-phosphate + Orthophosphate (R00762, EC 3.1.3.11). Catalysed by fructose-1,6-bisphosphatase II / sedoheptulose-1,7-bisphosphatase: glpX (CB0101_03170).
2-Oxoadipate <=> Glutaryl-CoA. 2-Oxoadipate + CoA + NAD+ <=> Glutaryl-CoA + CO2 + NADH + H+ (R01933, EC 1.2.1.-). Catalysed by dihydrolipoyl dehydrogenase: lpdA.
Indole <=> L-Tryptophan. L-Serine + Indole <=> L-Tryptophan + H2O (R00674, EC 4.2.1.20). Catalysed by tryptophan synthase alpha chain: CB0101_00075; tryptophan synthase beta chain: trpB.
S-Adenosyl-L-methionine <=> S-Adenosylmethioninamine. S-Adenosyl-L-methionine + H+ <=> S-Adenosylmethioninamine + CO2 (R00178, EC 4.1.1.50). Catalysed by S-adenosylmethionine decarboxylase: CB0101_01160, CB0101_10560.
L-Arginine <=> Agmatine. L-Arginine <=> Agmatine + CO2 (R00566, EC 4.1.1.19). Catalysed by arginine decarboxylase: speA (CB0101_07410).
Agmatine <=> Putrescine. Agmatine + H2O <=> Putrescine + Urea (R01157, EC 3.5.3.11). Catalysed by agmatinase: speB (CB0101_07755).
Isocitrate <=> Oxalosuccinate. Isocitrate + NADP+ <=> Oxalosuccinate + NADPH + H+ (R01899, EC 1.1.1.42). Catalysed by isocitrate dehydrogenase: CB0101_09360.
Oxalosuccinate <=> 2-Oxoglutarate. Oxalosuccinate <=> 2-Oxoglutarate + CO2 (R00268, EC 1.1.1.42). Catalysed by isocitrate dehydrogenase: CB0101_09360.
(S)-Malate <=> Oxaloacetate. (S)-Malate + Quinone <=> Oxaloacetate + Hydroquinone (R00361, EC 1.1.5.4). Catalysed by malate dehydrogenase (quinone): mqo (CB0101_13945).
(S)-Malate <=> Fumarate. (S)-Malate <=> Fumarate + H2O (R01082, EC 4.2.1.2). Catalysed by fumarate hydratase, class II: fumC (CB0101_01860).
D-Glucose 1-phosphate <=> alpha-D-Glucose 6-phosphate (R00959, EC 5.4.2.2). Catalysed by phosphoglucomutase: CB0101_14295.
alpha-D-Glucose 6-phosphate <=> beta-D-Glucose 6-phosphate (R02739, EC 5.3.1.9). Catalysed by glucose-6-phosphate isomerase: CB0101_02700.
beta-D-Glucose 6-phosphate <=> D-Glucono-1,5-lactone 6-phosphate. beta-D-Glucose 6-phosphate + NADP+ <=> D-Glucono-1,5-lactone 6-phosphate + NADPH + H+ (R02736, EC 1.1.1.363, 1.1.1.49). Catalysed by glucose-6-phosphate 1-dehydrogenase: CB0101_12865.
D-Glucono-1,5-lactone 6-phosphate <=> 6-Phospho-D-gluconate. D-Glucono-1,5-lactone 6-phosphate + H2O <=> 6-Phospho-D-gluconate (R02035, EC 3.1.1.31). Catalysed by 6-phosphogluconolactonase: pgl (CB0101_03150).
6-Phospho-D-gluconate <=> D-Ribulose 5-phosphate. 6-Phospho-D-gluconate + NADP+ <=> D-Ribulose 5-phosphate + CO2 + NADPH + H+ (R01528, EC 1.1.1.44). Catalysed by 6-phosphogluconate dehydrogenase: gndA (CB0101_03155).
6-Phospho-D-gluconate <=> D-Ribulose 5-phosphate. 6-Phospho-D-gluconate + NAD+ <=> D-Ribulose 5-phosphate + CO2 + NADH + H+ (R10221, EC 1.1.1.343). Catalysed by 6-phosphogluconate dehydrogenase: gndA.
beta-D-Glucose 6-phosphate <=> D-Glucono-1,5-lactone 6-phosphate. beta-D-Glucose 6-phosphate + NAD+ <=> D-Glucono-1,5-lactone 6-phosphate + NADH + H+ (R10907, EC 1.1.1.363). Catalysed by glucose-6-phosphate 1-dehydrogenase: CB0101_12865.
alpha-D-Glucose 6-phosphate <=> beta-D-Fructose 6-phosphate (R02740, EC 5.3.1.9). Catalysed by glucose-6-phosphate isomerase: CB0101_02700.
alpha-D-Glucose 6-phosphate <=> D-Fructose 6-phosphate (R13199, EC 5.3.1.9). Catalysed by glucose-6-phosphate isomerase: CB0101_02700.
D-Glucose 1-phosphate <=> D-Glucose 6-phosphate (R08639, EC 5.4.2.2). Catalysed by phosphoglucomutase: CB0101_14295.
D-Glucose 6-phosphate <=> D-Glucose. ATP + D-Glucose <=> ADP + D-Glucose 6-phosphate (R00299, EC 2.7.1.2). Catalysed by glucokinase: glk (CB0101_03815); glucokinase: CB0101_03870.
D-Glucono-1,5-lactone <=> D-Gluconic acid. D-Glucono-1,5-lactone + H2O <=> D-Gluconic acid (R01519, EC 3.1.1.17). Catalysed by gluconolactonase: CB0101_00165.
D-Glucose 6-phosphate <=> D-Fructose 6-phosphate (R00771, EC 5.3.1.9). Catalysed by glucose-6-phosphate isomerase: CB0101_02700.
1D-myo-Inositol 3-phosphate <=> myo-Inositol. 1D-myo-Inositol 3-phosphate + H2O <=> myo-Inositol + Orthophosphate (R01187, EC 3.1.3.25). Catalysed by myo-inositol-1(or 4)-monophosphatase: CB0101_02605, CB0101_11125.
Starch <=> D-Glucose 1-phosphate. Starch + Orthophosphate <=> Amylose + D-Glucose 1-phosphate (R02111, EC 2.4.1.1). Catalysed by glycogen phosphorylase: CB0101_01240, CB0101_02100, CB0101_09285; 4-alpha-glucanotransferase: malQ (CB0101_12800).
Starch <=> Maltose + Dextrin. Starch <=> Dextrin + Maltose (R02112, EC 3.2.1.1, 3.2.1.133). Catalysed by cyclomaltodextrinase / maltogenic alpha-amylase / neopullulanase: CB0101_12435; maltose alpha-D-glucosyltransferase / alpha-amylase: CB0101_02540.
Maltodextrin <=> Maltose. Maltodextrin + H2O <=> Maltose (R11262, EC 3.2.1.1, 3.2.1.133). Catalysed by cyclomaltodextrinase / maltogenic alpha-amylase / neopullulanase: CB0101_12435; maltose alpha-D-glucosyltransferase / alpha-amylase: CB0101_02540.
L-Homoserine <=> O-Succinyl-L-homoserine. Succinyl-CoA + L-Homoserine <=> CoA + O-Succinyl-L-homoserine (R01777, EC 2.3.1.46). Catalysed by homoserine O-acetyltransferase/O-succinyltransferase: CB0101_01850.
L-Threonine <=> 2-Oxobutanoate. L-Threonine <=> 2-Oxobutanoate + Ammonia (R00996, EC 4.3.1.19). Catalysed by threonine dehydratase: ilvA.
(2'S)-Deoxymyxol 2'-alpha-L-fucoside <=> (3R,2'S)-Myxol 2'-alpha-L-fucoside (R07556, EC 1.14.13.-). Catalysed by beta-carotene hydroxylase: CB0101_09930.
(3R,2'S)-Myxol 2'-alpha-L-fucoside <=> (3S,2'S)-4-Ketomyxol 2'-alpha-L-fucoside. (3R,2'S)-Myxol 2'-alpha-L-fucoside + 2 Reduced acceptor + 2 Oxygen <=> (3S,2'S)-4-Ketomyxol 2'-alpha-L-fucoside + 2 Acceptor + 3 H2O (R07557, EC 1.14.99.64). Catalysed by beta-carotene/zeaxanthin 4-ketolase: CB0101_02080.
Geranyl diphosphate <=> all-trans-Nonaprenyl diphosphate. Geranyl diphosphate + 7 Isopentenyl diphosphate <=> all-trans-Nonaprenyl diphosphate + 7 Diphosphate (R09250, EC 2.5.1.84). Catalysed by all-trans-nonaprenyl-diphosphate synthase: sds.
Links Echinenone and 3'-Hydroxyechinenone. Echinenone + 2 Reduced ferredoxin + H+ + Oxygen <=> 3'-Hydroxyechinenone + 2 Oxidized ferredoxin + H2O (R07561, EC 1.14.13.-). Catalysed by beta-carotene hydroxylase: CB0101_09930.
Links 3'-Hydroxyechinenone and Phoenicoxanthin. 3'-Hydroxyechinenone + 2 Reduced acceptor + 2 Oxygen <=> Phoenicoxanthin + 2 Acceptor + 3 H2O (R07566, EC 1.14.99.64). Catalysed by beta-carotene/zeaxanthin 4-ketolase: CB0101_02080.
Adonixanthin <=> Astaxanthin. Adonixanthin + 2 Reduced acceptor + 2 Oxygen <=> Astaxanthin + 2 Acceptor + 3 H2O (R07573, EC 1.14.99.64). Catalysed by beta-carotene/zeaxanthin 4-ketolase: CB0101_02080.
3-Hydroxyechinenone <=> Phoenicoxanthin. 3-Hydroxyechinenone + 2 Reduced acceptor + 2 Oxygen <=> Phoenicoxanthin + 2 Acceptor + 3 H2O (R07567, EC 1.14.99.63). Catalysed by beta-carotene/zeaxanthin 4-ketolase: CB0101_02080.
Zeaxanthin <=> Adonixanthin. Zeaxanthin + 2 Reduced acceptor + 2 Oxygen <=> Adonixanthin + 2 Acceptor + 3 H2O (R07571, EC 1.14.99.64). Catalysed by beta-carotene/zeaxanthin 4-ketolase: CB0101_02080.
Links beta-Cryptoxanthin and 3'-Hydroxyechinenone. beta-Cryptoxanthin + 2 Reduced acceptor + 2 Oxygen <=> 3'-Hydroxyechinenone + 2 Acceptor + 3 H2O (R07564, EC 1.14.99.63). Catalysed by beta-carotene/zeaxanthin 4-ketolase: CB0101_02080.
beta-Cryptoxanthin <=> 3-Hydroxyechinenone. beta-Cryptoxanthin + 2 Reduced acceptor + 2 Oxygen <=> 3-Hydroxyechinenone + 2 Acceptor + 3 H2O (R07565, EC 1.14.99.64). Catalysed by beta-carotene/zeaxanthin 4-ketolase: CB0101_02080.
Penicillin <=> Penicilloic acid. Penicillin + H2O <=> Penicilloic acid (R06363, EC 3.5.2.6). Catalysed by beta-lactamase class A: CB0101_13070.
Fe-coproporphyrin III <=> Coproporphyrin III. Fe-coproporphyrin III + 2 H+ <=> Coproporphyrin III + Fe2+ (R11329, EC 4.99.1.9). Catalysed by protoporphyrin/coproporphyrin ferrochelatase: CB0101_04210.
Aminofructose 6-phosphate <=> Iminoerythrose 4-phosphate. Aminofructose 6-phosphate + D-Ribose 5-phosphate <=> Iminoerythrose 4-phosphate + Sedoheptulose 7-phosphate (R06590, EC 2.2.1.1). Catalysed by transketolase: tkt.
AMP <=> ADP. ATP + AMP <=> 2 ADP (R00127, EC 2.7.4.3). Catalysed by adenylate kinase: CB0101_10755.
IMP <=> 1-(5'-Phosphoribosyl)-5-formamido-4-imidazolecarboxamide. IMP + H2O <=> 1-(5'-Phosphoribosyl)-5-formamido-4-imidazolecarboxamide (R01127, EC 3.5.4.10). Catalysed by phosphoribosylaminoimidazolecarboxamide formyltransferase / IMP cyclohydrolase: purH (CB0101_09695).
IMP <=> Xanthosine 5'-phosphate. IMP + NAD+ + H2O <=> Xanthosine 5'-phosphate + NADH + H+ (R01130, EC 1.1.1.205). Catalysed by IMP dehydrogenase: CB0101_13030.
Xanthosine 5'-phosphate <=> Xanthosine. Xanthosine 5'-phosphate + H2O <=> Xanthosine + Orthophosphate (R02719, EC 3.1.3.5). Catalysed by 5'/3'-nucleotidase: surE (CB0101_06170).
L-Asparagine <=> L-Aspartate. L-Asparagine + H2O <=> L-Aspartate + Ammonia (R00485, EC 3.5.1.1). Catalysed by L-asparaginase: CB0101_00900.
Sulfate <=> Adenylyl sulfate. ATP + Sulfate <=> Diphosphate + Adenylyl sulfate (R00529, EC 2.7.7.4). Catalysed by sulfate adenylyltransferase: sat (CB0101_10070).
L-Asparagine <=> L-Aspartate. ATP + L-Aspartate + L-Glutamine + H2O <=> AMP + Diphosphate + L-Asparagine + L-Glutamate (R00578, EC 6.3.5.4). Catalysed by asparagine synthase (glutamine-hydrolysing): asnB (CB0101_00410).
Ethanol <=> Acetaldehyde. Ethanol + NADP+ <=> Acetaldehyde + NADPH + H+ (R00746, EC 1.1.1.2). Catalysed by alcohol/geraniol dehydrogenase (NADP+): CB0101_03050.
5-Phosphoribosylamine <=> 5-Phospho-alpha-D-ribose 1-diphosphate. 5-Phosphoribosylamine + Diphosphate + L-Glutamate <=> L-Glutamine + 5-Phospho-alpha-D-ribose 1-diphosphate + H2O (R01072, EC 2.4.2.14). Catalysed by amidophosphoribosyltransferase: CB0101_08630.
L-Leucine <=> 4-Methyl-2-oxopentanoate. L-Leucine + 2-Oxoglutarate <=> 4-Methyl-2-oxopentanoate + L-Glutamate (R01090, EC 2.6.1.42). Catalysed by branched-chain amino acid aminotransferase: CB0101_02795.
beta-D-Glucose <=> beta-D-Glucose 6-phosphate. ATP + beta-D-Glucose <=> ADP + beta-D-Glucose 6-phosphate (R01600, EC 2.7.1.2). Catalysed by glucokinase: glk; glucokinase: CB0101_03870.
alpha-D-Glucose <=> alpha-D-Glucose 6-phosphate. ATP + alpha-D-Glucose <=> ADP + alpha-D-Glucose 6-phosphate (R01786, EC 2.7.1.2). Catalysed by glucokinase: glk; glucokinase: CB0101_03870.
N-Acetylornithine <=> N-Acetyl-L-glutamate 5-semialdehyde. N-Acetylornithine + 2-Oxoglutarate <=> N-Acetyl-L-glutamate 5-semialdehyde + L-Glutamate (R02283, EC 2.6.1.11). Catalysed by acetylornithine/N-succinyldiaminopimelate aminotransferase: CB0101_13620.
Prunasin <=> Mandelonitrile. Prunasin + H2O <=> Mandelonitrile + D-Glucose (R02558, EC 3.2.1.21). Catalysed by beta-glucosidase: CB0101_01125.
Prunasin <=> Amygdalin. Prunasin + D-Glucose <=> Amygdalin + H2O (R02985, EC 3.2.1.21). Catalysed by beta-glucosidase: CB0101_01125.
5-Phosphoribosylamine <=> 5'-Phosphoribosylglycinamide. ATP + 5-Phosphoribosylamine + Glycine <=> ADP + Orthophosphate + 5'-Phosphoribosylglycinamide (R04144, EC 6.3.4.13). Catalysed by phosphoribosylamine---glycine ligase: purD (CB0101_06515).
5'-Phosphoribosylglycinamide <=> 5'-Phosphoribosyl-N-formylglycinamide. 10-Formyltetrahydrofolate + 5'-Phosphoribosylglycinamide <=> Tetrahydrofolate + 5'-Phosphoribosyl-N-formylglycinamide (R04325, EC 2.1.2.2). Catalysed by phosphoribosylglycinamide formyltransferase 1: CB0101_02675.
5'-Phosphoribosyl-N-formylglycinamide <=> 2-(Formamido)-N1-(5'-phosphoribosyl)acetamidine. ATP + 5'-Phosphoribosyl-N-formylglycinamide + L-Glutamine + H2O <=> ADP + Orthophosphate + 2-(Formamido)-N1-(5'-phosphoribosyl)acetamidine + L-Glutamate (R04463, EC 6.3.5.3). Catalysed by phosphoribosylformylglycinamidine synthase subunit PurS: purS (CB0101_03095); phosphoribosylformylglycinamidine synthase subunit PurQ / glutaminase: purQ; phosphoribosylformylglycinamidine synthase subunit PurL: purL (CB0101_08625).
2-(Formamido)-N1-(5'-phosphoribosyl)acetamidine <=> Aminoimidazole ribotide. ATP + 2-(Formamido)-N1-(5'-phosphoribosyl)acetamidine <=> ADP + Orthophosphate + Aminoimidazole ribotide (R04208, EC 6.3.3.1). Catalysed by phosphoribosylformylglycinamidine cyclo-ligase: CB0101_10415.
Aminoimidazole ribotide <=> 5-Carboxyamino-1-(5-phospho-D-ribosyl)imidazole. ATP + Aminoimidazole ribotide + HCO3- <=> ADP + Orthophosphate + 5-Carboxyamino-1-(5-phospho-D-ribosyl)imidazole (R07404, EC 6.3.4.18). Catalysed by 5-(carboxyamino)imidazole ribonucleotide synthase: CB0101_02235.
5-Carboxyamino-1-(5-phospho-D-ribosyl)imidazole <=> 1-(5-Phospho-D-ribosyl)-5-amino-4-imidazolecarboxylate (R07405, EC 5.4.99.18). Catalysed by 5-(carboxyamino)imidazole ribonucleotide mutase: purE (CB0101_14835).
1-(5-Phospho-D-ribosyl)-5-amino-4-imidazolecarboxylate <=> 1-(5'-Phosphoribosyl)-5-amino-4-(N-succinocarboxamide)-imidazole. ATP + 1-(5-Phospho-D-ribosyl)-5-amino-4-imidazolecarboxylate + L-Aspartate <=> ADP + Orthophosphate + 1-(5'-Phosphoribosyl)-5-amino-4-(N-succinocarboxamide)-imidazole (R04591, EC 6.3.2.6). Catalysed by phosphoribosylaminoimidazole-succinocarboxamide synthase: CB0101_06505.
1-(5'-Phosphoribosyl)-5-amino-4-(N-succinocarboxamide)-imidazole <=> 1-(5'-Phosphoribosyl)-5-amino-4-imidazolecarboxamide. 1-(5'-Phosphoribosyl)-5-amino-4-(N-succinocarboxamide)-imidazole <=> Fumarate + 1-(5'-Phosphoribosyl)-5-amino-4-imidazolecarboxamide (R04559, EC 4.3.2.2). Catalysed by adenylosuccinate lyase: CB0101_06930.
1-(5'-Phosphoribosyl)-5-amino-4-imidazolecarboxamide <=> 1-(5'-Phosphoribosyl)-5-formamido-4-imidazolecarboxamide. 10-Formyltetrahydrofolate + 1-(5'-Phosphoribosyl)-5-amino-4-imidazolecarboxamide <=> Tetrahydrofolate + 1-(5'-Phosphoribosyl)-5-formamido-4-imidazolecarboxamide (R04560, EC 2.1.2.3). Catalysed by phosphoribosylaminoimidazolecarboxamide formyltransferase / IMP cyclohydrolase: purH.
5'-Phosphoribosylglycinamide <=> 5'-Phosphoribosyl-N-formylglycinamide. Formate + ATP + 5'-Phosphoribosylglycinamide <=> ADP + Orthophosphate + 5'-Phosphoribosyl-N-formylglycinamide (R06974, EC 6.3.1.21). Catalysed by phosphoribosylglycinamide formyltransferase 2: purT (CB0101_08165).
Chlorophyllide <=> Protochlorophyllide. Chlorophyllide + NADP+ <=> Protochlorophyllide + NADPH + H+ (R03845, EC 1.3.1.33). Catalysed by protochlorophyllide reductase: CB0101_04615, CB0101_07640.
Chlorophyllide <=> Protochlorophyllide. Chlorophyllide + Oxidized ferredoxin + 2 ADP + 2 Orthophosphate <=> Protochlorophyllide + Reduced ferredoxin + 2 ATP + 2 H2O (R06282, EC 1.3.7.7). Catalysed by light-independent protochlorophyllide reductase subunit L: CB0101_04625; light-independent protochlorophyllide reductase subunit N: CB0101_04640; light-independent protochlorophyllide reductase subunit B: CB0101_04635.
Chlorophyllide <=> Chlorophyll a. Chlorophyllide + Phytyl diphosphate <=> Chlorophyll a + Diphosphate (R06284, EC 2.5.1.62). Catalysed by chlorophyll/bacteriochlorophyll a synthase: chlG (CB0101_13790).
Chlorophyllide b <=> Chlorophyll b. Chlorophyllide b + Phytyl diphosphate <=> Chlorophyll b + Diphosphate (R09067, EC 2.5.1.62). Catalysed by chlorophyll/bacteriochlorophyll a synthase: chlG.
Bacteriochlorophyllide a <=> Geranylgeranyl bacteriochlorophyllide a. Geranylgeranyl diphosphate + Bacteriochlorophyllide a <=> Geranylgeranyl bacteriochlorophyllide a + Diphosphate (R11514, EC 2.5.1.133). Catalysed by chlorophyll/bacteriochlorophyll a synthase: chlG.
Divinyl chlorophyllide a <=> Divinylprotochlorophyllide. Divinyl chlorophyllide a + NADP+ <=> Divinylprotochlorophyllide + NADPH + H+ (R06286, EC 1.3.1.33). Catalysed by protochlorophyllide reductase: CB0101_04615, CB0101_07640.
Bacteriochlorophyll a <=> Geranylgeranyl bacteriochlorophyllide a. Bacteriochlorophyll a + 3 NADP+ <=> Geranylgeranyl bacteriochlorophyllide a + 3 NADPH + 3 H+ (R11226, EC 1.3.1.111). Catalysed by geranylgeranyl diphosphate/geranylgeranyl-bacteriochlorophyllide a reductase: chlP.
UDP-glucose <=> D-Glucose 1-phosphate. UTP + D-Glucose 1-phosphate <=> Diphosphate + UDP-glucose (R00289, EC 2.7.7.9). Catalysed by UTP---glucose-1-phosphate uridylyltransferase: CB0101_14730.
D-Fructose <=> D-Fructose 6-phosphate. ATP + D-Fructose <=> ADP + D-Fructose 6-phosphate (R00760, EC 2.7.1.4). Catalysed by fructokinase: CB0101_09070.
UDP-glucose <=> Sucrose 6'-phosphate. UDP-glucose + D-Fructose 6-phosphate <=> UDP + Sucrose 6'-phosphate (R00766, EC 2.4.1.14). Catalysed by sucrose-phosphate synthase: CB0101_08175.
Links UDP-glucose and UDP-6-sulfoquinovose. UDP-glucose + Sulfite <=> UDP-6-sulfoquinovose + H2O (R05775, EC 3.13.1.1). Catalysed by UDP-sulfoquinovose synthase: CB0101_08285.
Prephytoene diphosphate <=> all-trans-Phytoene + Diphosphate (R07270, EC 2.5.1.32). Catalysed by 15-cis-phytoene synthase: CB0101_14675.
Enzyme N6-(dihydrolipoyl)lysine + NAD+ <=> Enzyme N6-(lipoyl)lysine + NADH + H+ (R07618, EC 1.8.1.4). Catalysed by dihydrolipoyl dehydrogenase: lpdA.

Other genes on the map:
plsX (CB0101_14625): phosphate acyltransferase PlsX [K03621; EC 2.3.1.274]

Name of this pathway: Biosynthesis of secondary metabolites - Synechococcus sp. CB0101
KEGG pathway sync01110

Modules complete in this genome:
Lysine biosynthesis, DAP aminotransferase pathway, aspartate => lysine (M00527)
Valine/isoleucine biosynthesis, pyruvate => valine / 2-oxobutanoate => isoleucine (M00019)
Cysteine biosynthesis, serine => cysteine (M00021)
Threonine biosynthesis, aspartate => homoserine => threonine (M00018)
Heme biosynthesis, plants and bacteria, glutamate => heme (M00121)
Lycopene biosynthesis, geranylgeranyl-PP => lycopene (M00097)
Leucine biosynthesis, 2-oxoisovalerate => 2-oxoisocaproate (M00432)
dTDP-L-Rha biosynthesis, Glc-1P => dTDP-L-Rha (M00793)
Zeaxanthin biosynthesis, lycopene => beta-carotene => zeaxanthin (M01045)

Related pathways:
Glycolysis / Gluconeogenesis; Citrate cycle (TCA cycle); Pentose phosphate pathway; Ascorbate and aldarate metabolism; Ubiquinone and other terpenoid-quinone biosynthesis; Arginine biosynthesis; Purine metabolism; Alanine, aspartate and glutamate metabolism; Glycine, serine and threonine metabolism; Monobactam biosynthesis; Cysteine and methionine metabolism; Valine, leucine and isoleucine degradation; Valine, leucine and isoleucine biosynthesis; Lysine biosynthesis; Carbapenem biosynthesis; Histidine metabolism; Tryptophan metabolism; Phenylalanine, tyrosine and tryptophan biosynthesis; Novobiocin biosynthesis; Cyanoamino acid metabolism; Starch and sucrose metabolism; Streptomycin biosynthesis; Polyketide sugar unit biosynthesis; Acarbose and validamycin biosynthesis; Glycerophospholipid metabolism; Glyoxylate and dicarboxylate metabolism; Butanoate metabolism; Riboflavin metabolism; Pantothenate and CoA biosynthesis; Porphyrin metabolism; Terpenoid backbone biosynthesis; Carotenoid biosynthesis; Biosynthesis of various plant secondary metabolites
